SRR9220700.asm1 (Gibbons-Lab/2021_microbiome_course_data): Glycerolipid metabolism
Organism: an organism or community that the file does not name
4 reactions and 11 genes.
The model file names no subsystems; reactions are grouped by the subsystem or pathway that their identifiers have in BiGG, VMH, KEGG or MetaCyc, so a group may be only a fragment of its pathway.

1. Alcohol dehydrogenase  glycerol  NADP (ALCD19y), EC 1.1.1.2, 1.1.1.21, 1.1.1.372, 1.1.1.72
   D-Glyceraldehyde + H+ + NADPH <=> Glycerol + NADP+  (cytosol)
   Genes: k141_18_14 or k141_43_104 or k141_46_37 or k141_4_15 or k141_80_43

2. Glycerol dehydratase (GLYCDH), EC 4.2.1.30
   Glycerol => 3-Hydroxypropanal + H2O  (cytosol)
   Genes: k141_77_60 and k141_77_61 and k141_77_62

3. Dihydroxyacetone kinase (DHAK), EC 2.7.1.29
   ATP + Dihydroxyacetone => ADP + Dihydroxyacetone phosphate + H+  (cytosol)
   Genes: k141_34_20

4. D-Glyceraldehyde dehydrogenase (GLYALDDr), EC 1.2.1.3
   D-Glyceraldehyde + H2O + NAD+ => (R)-Glycerate + 2 H+ + NADH  (cytosol)
   Genes: k141_47_72 or k141_80_4